Phosphatidylcholine Biosynthesis PC(20:3(5Z,8Z,11Z)/18:2(9Z,12Z)) (SMP0014658, PW015529)

Organism: Homo sapiens
Category: Metabolite Pathway / Metabolic

Description
Phosphatidylcholines (PC) are a class of phospholipids that incorporate a phosphocholine headgroup into a diacylglycerol backbone. They are the most abundant phospholipid in eukaryotic cell membranes and has both structural and signalling roles. In eukaryotes, there exist two phosphatidylcholine biosynthesis pathways: the Kennedy pathway and the methylation pathway. The Kennedy pathway begins with the direct phosphorylation of free choline into phosphocholine followed by conversion into CDP-choline and subsequently phosphatidylcholine. It is the major synthesis route in animals. The methylation pathway involves the 3 successive methylations of phosphatidylethanolamine to form phosphatidylcholine. The first reaction of the Kennedy pathway involves the cytosol-localized enzyme choline/ethanolamine kinase catalyzing the conversion of choline into phosphocholine. Second, choline-phosphate cytidylyltransferase, localized to the endoplasmic reticulum membrane, catalyzes the conversion of phosphocholine to CDP-choline. Last, choline/ethanolaminephosphotransferase catalyzes phosphatidylcholine biosynthesis from CDP-choline. It requires either magnesium or manganese ions as cofactors. A parallel Kennedy pathway forms phosphatidylethanolamine from ethanolamine - the only difference being a different enzyme, ethanolamine-phosphate cytidylyltransferase, catalyzing the second step. Phosphatidylethanolamine is also synthesized from phosphatidylserine in the mitochondrial membrane by phosphatidylserine decarboxylase. Phosphatidylethanolamine funnels into the methylation pathway in which phosphatidylethanolamine N-methyltransferase (PEMT) then catalyzes three sequential N-methylation steps to convert phosphatidylethanolamine to phosphatidylcholine. PEMT uses S-adenosyl-L-methionine as a methyl donor.

Reactions
1. Ethanolamine + Adenosine triphosphate => Adenosine diphosphate + Hydrogen Ion + O-Phosphoethanolamine; catalysed by Choline kinase alpha (CHKA); EC 2.7.1.82
2. Cytidine triphosphate + O-Phosphoethanolamine => CDP-Ethanolamine + Pyrophosphate; catalysed by Ethanolamine-phosphate cytidylyltransferase (PCYT2); EC 2.7.7.14
3. CDP-Ethanolamine + DG(20:3(5Z,8Z,11Z)/18:2(9Z,12Z)/0:0) => Cytidine monophosphate + PE(20:3(5Z,8Z,11Z)/18:2(9Z,12Z)); catalysed by Choline/ethanolaminephosphotransferase 1 (CEPT1)
4. PE(20:3(5Z,8Z,11Z)/18:2(9Z,12Z)) + S-Adenosylmethionine => S-Adenosylhomocysteine + PE-NMe(20:3(5Z,8Z,11Z)/18:2(9Z,12Z)); catalysed by Phosphatidylethanolamine N-methyltransferase (PEMT)
5. PE-NMe(20:3(5Z,8Z,11Z)/18:2(9Z,12Z)) + S-Adenosylmethionine => S-Adenosylhomocysteine + PE-NMe2(20:3(5Z,8Z,11Z)/18:2(9Z,12Z)); catalysed by Phosphatidylethanolamine N-methyltransferase (PEMT); EC 2.1.1.71
6. S-Adenosylmethionine + PE-NMe2(20:3(5Z,8Z,11Z)/18:2(9Z,12Z)) => S-Adenosylhomocysteine + PC(20:3(5Z,8Z,11Z)/18:2(9Z,12Z)); catalysed by Phosphatidylethanolamine N-methyltransferase (PEMT); EC 2.1.1.71
7. Choline + Adenosine triphosphate => Adenosine diphosphate + Phosphorylcholine; catalysed by Choline kinase alpha (CHKA)
8. Cytidine triphosphate + Phosphorylcholine => CDP-Choline + Pyrophosphate; catalysed by Choline-phosphate cytidylyltransferase A (PCYT1A); EC 2.7.7.15
9. CDP-Choline + DG(20:3(5Z,8Z,11Z)/18:2(9Z,12Z)/0:0) => Cytidine monophosphate + Hydrogen Ion + PC(20:3(5Z,8Z,11Z)/18:2(9Z,12Z)); catalysed by Choline/ethanolaminephosphotransferase 1 (CEPT1)
10. PS(20:3(5Z,8Z,11Z)/18:2(9Z,12Z)) => Carbon dioxide + PE(20:3(5Z,8Z,11Z)/18:2(9Z,12Z)); catalysed by Phosphatidylserine decarboxylase proenzyme (PISD)

Proteins
Phosphatidylethanolamine N-methyltransferase (PEMT, Q9UBM1); Phosphatidylserine decarboxylase proenzyme (PISD, Q9UG56); Ethanolamine-phosphate cytidylyltransferase (PCYT2, Q99447); Choline/ethanolaminephosphotransferase 1 (CEPT1, Q9Y6K0); Choline kinase alpha (CHKA, P35790); Choline-phosphate cytidylyltransferase A (PCYT1A, P49585)

Metabolites
Adenosine diphosphate; Adenosine triphosphate; CDP-Choline; CDP-Ethanolamine; Carbon dioxide; Choline; Cytidine monophosphate; Cytidine triphosphate; DG(20:3(5Z,8Z,11Z)/18:2(9Z,12Z)/0:0); Ethanolamine; Hydrogen Ion; O-Phosphoethanolamine; PC(20:3(5Z,8Z,11Z)/18:2(9Z,12Z)); PE(20:3(5Z,8Z,11Z)/18:2(9Z,12Z)); PE-NMe(20:3(5Z,8Z,11Z)/18:2(9Z,12Z)); PE-NMe2(20:3(5Z,8Z,11Z)/18:2(9Z,12Z)); PS(20:3(5Z,8Z,11Z)/18:2(9Z,12Z)); Phosphorylcholine; Pyrophosphate; S-Adenosylhomocysteine; S-Adenosylmethionine

References
PMID 19915674, PMID 22791820, PMID 10893425, PMID 24387990, PMID 24387991, PMID 7918629, PMID 9083101, PMID 14702039